One subsystem of Path2Models BMID000000142581, a genome-scale metabolic model of Listeria monocytogenes SLCC2372: 3 reactions and 3 genes.
The model assigns no subsystems; reactions are grouped by the KEGG pathway of their KEGG reaction, so a group may be only a fragment of its pathway. Arrows are two-way because the pipeline did not curate directions.

1. Acetyl-CoA:acetyl-CoA C-acetyltransferase, EC 2.3.1.16, 2.3.1.9
   CoA + acetoacetyl-CoA(4-) <=> 2 acetyl-CoA(4-)  (intracellular)
   Genes: LMOSLCC2372_1475

2. acetaldehyde:NAD+ oxidoreductase (CoA-acetylating), EC 1.2.1.10
   H(+) + NADH(2-) + acetyl-CoA(4-) <=> CoA + acetaldehyde + NAD(+)  (intracellular)
   Genes: LMOSLCC2372_1699

3. R03966, EC 5.3.2.-, 5.3.2.6
   (3E)-2-oxohex-3-enedioate <=> (3E)-2-oxohex-3-enedioate  (intracellular)
   Genes: LMOSLCC2372_2628

Genes: LMOSLCC2372_1475, LMOSLCC2372_2628, LMOSLCC2372_1699

Subsystem: Benzoate degradation